One subsystem of Escherichia coli SE11 (cgj-tang/MAMBO_MCMC_run), a genome-scale metabolic model of Escherichia coli SE11: 15 reactions and 26 genes.
The model file names no subsystems; reactions are grouped by the subsystem or pathway that their identifiers have in BiGG, VMH, KEGG or MetaCyc, so a group may be only a fragment of its pathway.

1. aldehyde dehydrogenase (aminoacetaldehyde, nad[c]), EC 1.2.1.3
   Aminoacetaldehyde + H2O + NAD+ ⇌ Glycine + 2 H+ + NADH  (cytosol)
   Genes: 6666666.59080.peg.4093 [g40]

2. acetate kinase, EC 2.7.2.1
   acetate + ATP ⇌ Acetyl phosphate + ADP  (cytosol)
   Genes: 6666666.59080.peg.3618 [g72] or 6666666.59080.peg.2743 [g73]

3. phosphotransacetylase, EC 2.3.1.8
   Acetyl-CoA + phosphate ⇌ Acetyl phosphate + CoA  (cytosol)
   Genes: 6666666.59080.peg.2744 [g910]

4. acetyl-CoA synthetase, EC 6.2.1.1
   acetate + ATP + CoA → Acetyl-CoA + AMP + Diphosphate  (cytosol)
   Genes: 6666666.59080.peg.4600 [g58]

5. acetaldehyde dehydrogenase (acetylating), EC 1.2.1.10
   acetaldehyde + CoA + NAD+ ⇌ Acetyl-CoA + H+ + NADH  (cytosol)
   Genes: 6666666.59080.peg.1438 [g53]

6. Acetyl-CoA:carbon-dioxide ligase (ADP-forming), EC 6.4.1.2
   Acetyl-CoA + Carboxybiotin-carboxyl-carrier protein → Holocarboxylase (biotin covalent bound to Lys residue of apoC) + Malonyl-CoA  (cytosol)
   Genes: 6666666.59080.peg.2820 [g55] and 6666666.59080.peg.312 [g56]

7. Pyruvate-flavodoxin oxidoreductase (EC 1.2.7.-), EC 1.2.7.1
   Acetyl-CoA + CO2 + Reduced ferredoxin ⇌ CoA + Oxidized ferredoxin + H+ + pyruvate  (cytosol)
   Genes: 6666666.59080.peg.1616 [g881]

8. D-lactate dehydrogenase, EC 1.1.1.28
   (R)-lactate + NAD+ ⇌ H+ + NADH + pyruvate  (cytosol)
   Genes: 6666666.59080.peg.1620 [g391] or 6666666.59080.peg.2586 [g392]

9. L-Lactate dehydrogenase, reversible, EC 1.1.2.3
   2 Ferricytochrome c + (S)-lactate ⇌ 2 Ferrocytochrome C + 2 H+ + pyruvate  (cytosol)
   Genes: 6666666.59080.peg.4116 [g687]

10. pyruvate formate lyase, EC 2.3.1.54
   CoA + pyruvate → Acetyl-CoA + Formate  (cytosol)
   Genes: 6666666.59080.peg.4473 [g815] or 6666666.59080.peg.3617 [g816] or 6666666.59080.peg.1025 [g817] or 6666666.59080.peg.3069 [g818] or 6666666.59080.peg.1106 [g819] or 6666666.59080.peg.1105 [g846] or 6666666.59080.peg.1026 [g847] or 6666666.59080.peg.4474 [g848]

11. Formate-hydrogen lyase, EC 1.2.1.2, 1.12.1.2
   Formate + H+ → CO2 + Hydrogen  (cytosol)

12. 2-Oxogluterate synthase, EC 1.2.4.2, 1.8.1.4, 2.3.1.61
   CO2 + NADH + Succinyl-CoA → 2-Oxoglutarate + CoA + NAD+  (cytosol)
   Genes: 6666666.59080.peg.929 [g8] and 6666666.59080.peg.930 [g118]

13. alcohol dehydrogenase (ethanol), EC 1.1.1.1
   ethanol + NAD+ ⇌ acetaldehyde + H+ + NADH  (cytosol)
   Genes: 6666666.59080.peg.483 [g145] or 6666666.59080.peg.1724 [g146] or 6666666.59080.peg.1438 [g53] or 6666666.59080.peg.4094 [g147]

14. D-Lactate dehydrogenase irreversible, EC 1.1.2.4, 1.1.2.5
   2 Ferricytochrome c + (R)-lactate → 2 Ferrocytochrome C + 2 H+ + pyruvate  (cytosol)
   Genes: 6666666.59080.peg.1620 [g391] or 6666666.59080.peg.2586 [g392]

15. phosphoenolpyruvate carboxylase, reversible, EC 4.1.1.31
   H+ + Oxaloacetate + phosphate ⇌ CO2 + H2O + Phosphoenolpyruvate  (cytosol)
   Genes: 6666666.59080.peg.4478 [g887]

Genes: 6666666.59080.peg.4093, 6666666.59080.peg.1438, 6666666.59080.peg.2820, 6666666.59080.peg.312, 6666666.59080.peg.3618, 6666666.59080.peg.2743, 6666666.59080.peg.4600, 6666666.59080.peg.929, 6666666.59080.peg.930, 6666666.59080.peg.483, 6666666.59080.peg.1724, 6666666.59080.peg.4094, 6666666.59080.peg.1620, 6666666.59080.peg.2586, 6666666.59080.peg.4116, 6666666.59080.peg.4473, 6666666.59080.peg.3617, 6666666.59080.peg.1025, 6666666.59080.peg.3069, 6666666.59080.peg.1106, 6666666.59080.peg.1105, 6666666.59080.peg.1026, 6666666.59080.peg.4474, 6666666.59080.peg.1616, 6666666.59080.peg.4478, 6666666.59080.peg.2744

Subsystem: Pyruvate metabolism